Fructose and mannose metabolism in Brachyspira pilosicoli WesB
Subsystem of Path2Models BMID000000142505, a genome-scale metabolic model of Brachyspira pilosicoli WesB. It holds 19 reactions and 20 genes.
The model assigns no subsystems; reactions are grouped by the KEGG pathway of their KEGG reaction, so a group may be only a fragment of its pathway. Arrows are two-way because the pipeline did not curate directions.

1. D-fructose-1,6-bisphosphate D-glyceraldehyde-3-phosphate-lyase (glycerone-phosphate-forming), EC 4.1.2.13
   D-fructofuranose 1,6-bisphosphate(4-) <=> D-glyceraldehyde 3-phosphate + glycerone phosphate  (intracellular)
   Genes: WESB_0440 or WESB_2315 or WESB_2426
   KEGG R01068, R01070

2. D-glyceraldehyde-3-phosphate aldose-ketose-isomerase, EC 5.3.1.1
   glycerone phosphate <=> D-glyceraldehyde 3-phosphate  (intracellular)
   Genes: WESB_1971
   KEGG R01015

3. D-Fructose 1-phosphate D-glyceraldehyde-3-phosphate-lyase, EC 4.1.2.13
   D-glyceraldehyde + glycerone phosphate <=> D-fructofuranose 1-phosphate(2-)  (intracellular)
   Genes: WESB_0440 or WESB_2315 or WESB_2426
   KEGG R02568

4. Protein-N(pai)-phosphohistidine:sugar N(pai)-phosphotransferase, EC 2.7.1.69
   2 H(+) + Protein histidine + D-fructofuranose 1-phosphate(2-) <=> beta-D-fructofuranose + Protein N(pi)-phospho-L-histidine  (intracellular)
   Genes: WESB_2316 or WESB_2470
   KEGG R03232

5. Protein-N(pai)-phosphohistidine:sugar N(pai)-phosphotransferase, EC 2.7.1.69
   2 H(+) + D-mannopyranose 6-phosphate(2-) + Protein histidine <=> D-mannopyranose + Protein N(pi)-phospho-L-histidine  (intracellular)
   Genes: WESB_1269 or WESB_1272
   KEGG R02630

6. ATP:D-mannose 6-phosphotransferase, EC 2.7.1.1, 2.7.1.7
   H(+) + D-mannopyranose 6-phosphate(2-) + ADP <=> D-mannopyranose + ATP  (intracellular)
   Genes: WESB_1269 or WESB_1272
   KEGG R01326

7. alpha-D-Glucose aldose-ketose-isomerase, EC 5.3.1.5
   alpha-D-glucose <=> beta-D-fructofuranose  (intracellular)
   Genes: WESB_0265 or WESB_1396
   KEGG R00878

8. ATP:D-fructose 6-phosphotransferase, EC 2.7.1.1, 2.7.1.4
   H(+) + ADP + beta-D-fructofuranose 6-phosphate(2-) <=> beta-D-fructofuranose + ATP  (intracellular)
   Genes: WESB_1031
   KEGG R00760, R00867

9. ATP:D-fructose 1-phosphotransferase, EC 2.7.1.3
   H(+) + ADP + D-fructofuranose 1-phosphate(2-) <=> beta-D-fructofuranose + ATP  (intracellular)
   Genes: WESB_2316 or WESB_2470
   KEGG R00866

10. ATP:D-fructose-1-phosphate 6-phosphotransferase, EC 2.7.1.56
   H(+) + D-fructofuranose 1,6-bisphosphate(4-) + ADP <=> ATP + D-fructofuranose 1-phosphate(2-)  (intracellular)
   Genes: WESB_2471
   KEGG R02071

11. L-Fuculose-1-phosphate lactaldehyde-lyase, EC 4.1.2.17
   (S)-lactaldehyde + glycerone phosphate <=> L-fuculose 1-phosphate(2-)  (intracellular)
   Genes: WESB_1301
   KEGG R02262

12. ATP:D-fructose-6-phosphate 1-phosphotransferase, EC 2.7.1.11
   H(+) + D-fructofuranose 1,6-bisphosphate(4-) + ADP <=> ATP + beta-D-fructofuranose 6-phosphate(2-)  (intracellular)
   Genes: WESB_2220 or WESB_0287
   KEGG R00756, R04779

13. D-Fructose-1,6-bisphosphate 1-phosphohydrolase, EC 3.1.3.11
   H2O + D-fructofuranose 1,6-bisphosphate(4-) <=> beta-D-fructofuranose 6-phosphate(2-) + phosphate  (intracellular)
   Genes: WESB_0287 or WESB_2220
   KEGG R00762, R04780

14. D-mannose-6-phosphate aldose-ketose-isomerase, EC 5.3.1.8
   beta-D-fructofuranose 6-phosphate(2-) <=> D-mannopyranose 6-phosphate(2-)  (intracellular)
   Genes: WESB_1794
   KEGG R00772, R01819

15. diphosphate:D-fructose-6-phosphate 1-phosphotransferase, EC 2.7.1.90
   H(+) + D-fructofuranose 1,6-bisphosphate(4-) + phosphate <=> diphosphate(3-) + beta-D-fructofuranose 6-phosphate(2-)  (intracellular)
   Genes: WESB_0287 or WESB_2220
   KEGG R00764, R02073

16. GDP-L-fucose:NADP+ 4-oxidoreductase (3,5-epimerizing), EC 1.1.1.271
   H(+) + GDP-4-dehydro-6-deoxy-alpha-D-mannose(2-) + NADPH <=> GDP-beta-L-fucose(2-) + NADP(+)  (intracellular)
   Genes: WESB_0368
   KEGG R05692

17. GDP-mannose 4,6-hydro-lyase (GDP-4-dehydro-6-deoxy-D-mannose-forming), EC 4.2.1.47
   H2O + GDP-4-dehydro-6-deoxy-alpha-D-mannose(2-) <=> GDP-alpha-D-mannose  (intracellular)
   Genes: WESB_0369
   KEGG R00888

18. ATP:L-rhamnulose 1-phosphotransferase, EC 2.7.1.5
   H(+) + L-rhamnulose 1-phosphate(2-) + ADP <=> L-rhamnulose + ATP  (intracellular)
   Genes: WESB_1302
   KEGG R03014

19. L-fucose aldose-ketose-isomerase, EC 5.3.1.25, 5.3.1.3
   L-fuculose <=> L-fucose  (intracellular)
   Genes: WESB_1306
   KEGG R03163

Genes: WESB_0440, WESB_2315, WESB_2426, WESB_1971, WESB_2220, WESB_0287, WESB_2316, WESB_2470, WESB_0265, WESB_1396, WESB_1269, WESB_1272, WESB_1031, WESB_1794, WESB_0368, WESB_0369, WESB_2471, WESB_1302, WESB_1301, WESB_1306